Cardiolipin Biosynthesis CL(a-13:0/i-16:0/i-21:0/23:0) (SMP0568088)

Organism: Bos taurus
Category: Metabolite Pathway / Metabolic
Propagated by homology from SMP0440166

Summary
Cardiolipin (CL) is an important component of the inner mitochondrial membrane where it constitutes about 20% of the total lipid composition. It is essential for the optimal function of numerous enzymes that are involved in mitochondrial energy metabolism (Wikipedia). Cardiolipin biosynthesis occurs mainly in the mitochondria, but there also exists an alternative synthesis route for CDP-diacylglycerol that takes place in the endoplasmic reticulum. This second route may supplement this pathway. All membrane-localized enzymes are coloured dark green in the image. First, dihydroxyacetone phosphate (or glycerone phosphate) from glycolysis is used by the cytosolic enzyme glycerol-3-phosphate dehydrogenase [NAD(+)] to synthesize sn-glycerol 3-phosphate. Second, the mitochondrial outer membrane enzyme glycerol-3-phosphate acyltransferase esterifies an acyl-group to the sn-1 position of sn-glycerol 3-phosphate to form 1-acyl-sn-glycerol 3-phosphate (lysophosphatidic acid or LPA). Third, the enzyme 1-acyl-sn-glycerol-3-phosphate acyltransferase converts LPA into phosphatidic acid (PA or 1,2-diacyl-sn-glycerol 3-phosphate) by esterifying an acyl-group to the sn-2 position of the glycerol backbone. PA is then transferred to the inner mitochondrial membrane to continue cardiolipin synthesis. Fourth, magnesium-dependent phosphatidate cytidylyltransferase catalyzes the conversion of PA into CDP-diacylglycerol. Fifth, CDP-diacylglycerol--glycerol-3-phosphate 3-phosphatidyltransferase synthesizes phosphatidylglycerophosphate (PGP). Sixth, phosphatidylglycerophosphatase and protein-tyrosine phosphatase dephosphorylates PGP to form phosphatidylglycerol (PG). Last, cardiolipin synthase catalyzes the synthesis of cardiolipin by transferring a phosphatidyl group from a second CDP-diacylglycerol to PG. It requires a divalent metal cation cofactor.

Reactions among these elements
1. Dihydroxyacetone phosphate + NADH => Glycerol 3-phosphate + NAD; enzyme: Glycerol-3-phosphate dehydrogenase [NAD(+)], cytoplasmic (GPD1)
2. Anteisotridecanoyl-CoA + Glycerol 3-phosphate => Coenzyme A + LysoPA(a-13:0/0:0); enzyme: Glycerol-3-phosphate acyltransferase
3. LysoPA(a-13:0/0:0) + Isohexadecanoyl-CoA => PA(a-13:0/i-16:0) + Coenzyme A; enzyme: 1-Acyl-sn-glycerol-3-phosphate acyltransferase epsilon
4. Cytidine triphosphate + PA(a-13:0/i-16:0) => Pyrophosphate + CDP-DG(a-13:0/i-16:0); enzyme: Phosphatidate cytidylyltransferase 2
5. CDP-DG(a-13:0/i-16:0) + Glycerol 3-phosphate => PGP(a-13:0/i-16:0) + Cytidine monophosphate; enzyme: CDP-diacylglycerol--glycerol-3-phosphate 3-phosphatidyltransferase, mitochondrial

Proteins
Glycerol-3-phosphate dehydrogenase [NAD(+)], cytoplasmic (GPD1, Q5EA88); Glycerol-3-phosphate dehydrogenase [NAD(+)], cytoplasmic (GPD1, Q2HJE6); Phosphatidate cytidylyltransferase 2 (CDS2, A0JNC1); CDP-diacylglycerol--glycerol-3-phosphate 3-phosphatidyltransferase, mitochondrial (PGS1, Q2KJ28); Glycerol-3-phosphate acyltransferase; 1-Acyl-sn-glycerol-3-phosphate acyltransferase epsilon; Phosphatidylglycerophosphatase and protein-tyrosine phosphatase 1; Cardiolipin synthase

Genes in the diagram
GPAM, AGPAT4, PTPMT1, CRLS1

Metabolites
Anteisotridecanoyl-CoA; CDP-DG(a-13:0/i-16:0); Coenzyme A; Cytidine monophosphate; Cytidine triphosphate; Dihydroxyacetone phosphate; Glycerol 3-phosphate; Hydrogen Ion; Isohexadecanoyl-CoA; LysoPA(a-13:0/0:0); NAD; NADH; PA(a-13:0/i-16:0); PG(16:0/16:0); PGP(a-13:0/i-16:0); Phosphate; Pyrophosphate; Water

References
PMID 16305752, PMID 16276094, PMID 19393038